ABC transporters - Nostoc sp. ATCC 53789
KEGG pathway nost02010
Organism: Nostoc sp. ATCC 53789 (Prokaryotes > Bacteria > Cyanobacteriota > Nostoc)
Projected from a reference pathway through KEGG orthologs, so not all of it need apply to this organism.
Class: Environmental Information Processing > Membrane transport

The ATP-binding cassette (ABC) transporters form one of the largest known protein families, and are widespread in bacteria, archaea, and eukaryotes. They couple ATP hydrolysis to active transport of a wide variety of substrates such as ions, sugars, lipids, sterols, peptides, proteins, and drugs. The structure of a prokaryotic ABC transporter usually consists of three components; typically two integral membrane proteins each having six transmembrane segments, two peripheral proteins that bind and hydrolyze ATP, and a periplasmic (or lipoprotein) substrate-binding protein. Many of the genes for the three components form operons as in fact observed in many bacterial and archaeal genomes. On the other hand, in a typical eukaryotic ABC transporter, the membrane spanning protein and the ATP-binding protein are fused, forming a multi-domain protein with the membrane-spanning domain (MSD) and the nucleotide-binding domain (NBD).

[Interactions and regulation (reference wiring, genes placed by orthology)]
* Sulfate/Thiosulfate is linked to the complex of cysA + cysW + cysT (relation type not given).
* Orthophosphate is linked to the complex of pstB group (pstB, GJB62_14665 [pstB], GJB62_19630 [pstB], GJB62_19635 [pstB]) + pstA + pstC + pstS group (pstS, GJB62_09095 [pstS], GJB62_09105 [pstS], GJB62_11905 [pstS], GJB62_18415 [pstS]) (relation type not given).
* HCO3- is linked to the complex of GJB62_01915 [cmpD] + GJB62_01925 [cmpC] + ntrB + GJB62_01935 [cmpA] (relation type not given).
* Nitrate/Nitrite/Cyanate is linked to the complex of GJB62_35710 [nrtD] + GJB62_27675 [nrtC] + ntrB + GJB62_27680 [nrtA] (relation type not given).
* Orthophosphoric monoester is linked to the complex of phnC/GJB62_12910 [phnC] + phnE + phnD (relation type not given).
* Lipopolysaccharide is linked to the complex of GJB62_04335 [wzt]/GJB62_21690 [wzt]/GJB62_22865 [wzt] + GJB62_04330 [wzm]/GJB62_21685 [wzm]/GJB62_22845 [wzm] (relation type not given).
* Alkanesulfonate is linked to the complex of GJB62_13540 [ssuB] + ssuC + GJB62_13465 [ssuA] group (GJB62_13465 [ssuA], GJB62_13475 [ssuA], GJB62_13500 [ssuA], GJB62_15455 [ssuA], GJB62_26020 [ssuA], GJB62_28155 [ssuA], GJB62_28685 [ssuA]) (relation type not given).
* Spermidine/Putrescine is linked to the complex of potA + GJB62_10215 [potB] + GJB62_23835 [potC] + GJB62_10220 [potD] (relation type not given).
* Molybdate is linked to the complex of modB + modA (relation type not given).
* L-Amino acid is linked to the complex of GJB62_21005 [aapP] + GJB62_21000 [aapM] + GJB62_20995 [aapQ] + GJB62_20990 [aapJ] (relation type not given).
* L-Arginine/L-Lysine/L-Histidine is linked to the complex of GJB62_24705 [bgtA] + GJB62_24710 [bgtB] (relation type not given).
* L-Arginine/L-Lysine/L-Histidine is linked to the complex of GJB62_07600 [artQ] + GJB62_07595 [artR] (relation type not given).
* Lipopolysaccharide is linked to the complex of lptB + GJB62_27160 [lptG] (relation type not given).
* Maltose/Maltodextrin is linked to ugpC/GJB62_08765 [msmX] (relation type not given).
* Betaine/Choline/L-Proline is linked to the complex of GJB62_23780 [opuA] + GJB62_23775 [opuBD] + GJB62_23770 [opuC] (relation type not given).
* Galactose oligosaccharide/Cyclomaltodextrin/Maltodextrin is linked to ugpC/GJB62_08765 [msmX] (relation type not given).
* L-Valine/L-Leucine/L-Isoleucine is linked to the complex of GJB62_07750 [livF] + GJB62_07735 [livG] + GJB62_07730 [livM] + GJB62_07720 [livH] + GJB62_07715 [livK] (relation type not given).
* Melibiose/Raffinose/Isomaltotriose is linked to ugpC/GJB62_08765 [msmX] (relation type not given).
* Mannitol/D-Sorbitol is linked to ugpC/GJB62_08765 [msmX] (relation type not given).
* Glycine/L-Alanine/L-Glutamine is linked to the complex of GJB62_29130 [natE] + GJB62_18420 [natA] + GJB62_17945 [natD] + GJB62_18425 [natC] + GJB62_24075 [natB] (relation type not given).
* Urea is linked to the complex of urtE + urtD + urtC + GJB62_22155 [urtB] + urtA (relation type not given).
* Sucrose/Maltose/alpha,alpha-Trehalose is linked to ugpC/GJB62_08765 [msmX] (relation type not given).
* Cellobiose is linked to ugpC/GJB62_08765 [msmX] (relation type not given).
* Chitobiose is linked to the complex of GJB62_23225 [chiG] + GJB62_10165 [chiF] + GJB62_08135 [chiE] (relation type not given).
* alpha-1,5-L-Arabinobiose/alpha-1,5-L-Arabinotriose/alpha-1,5-L-Arabinotetraose is linked to ugpC/GJB62_08765 [msmX] (relation type not given).
* Chitobiose is linked to ugpC/GJB62_08765 [msmX] (relation type not given).
* Phospholipid is linked to the complex of GJB62_25295 [mlaF] + GJB62_18790 [mlaE]/GJB62_21240 [mlaE] + GJB62_25290 [mlaD] (relation type not given).
* D-Glucose/D-Mannose is linked to ugpC/GJB62_08765 [msmX] (relation type not given).
* Adenosine/Inosine/Uridine is linked to the complex of GJB62_14495 [bmpA]/GJB62_14815 [bmpA] + GJB62_15090 [nupC] (relation type not given).
* Zinc cation is linked to the complex of GJB62_21935 [znuC] + GJB62_21940 [znuB] + GJB62_21930 [znuA] (relation type not given).
* AI-2/D-Ribose/D-Xylose is linked to the complex of GJB62_15725 [rbsA] + GJB62_15730 [rbsC] + GJB62_15715 [rbsB]/GJB62_15720 [rbsB] (relation type not given).
* Cobalt ion is linked to the complex of GJB62_08885 [cbiQ] + GJB62_08880 [cbiM] + GJB62_08890 [cbiO] (relation type not given).
* Nickel is linked to the complex of GJB62_08885 [cbiQ] + GJB62_08880 [cbiM] + GJB62_08890 [cbiO] (relation type not given).
* Biotin is linked to GJB62_26660 [bioY] (relation type not given).
* Biotin is linked to the complex of GJB62_28390 [ecfT] + GJB62_21805 [ecfA1] + GJB62_26660 [bioY] + GJB62_12140 [ecfA2] (relation type not given).

[Genes]
* GJB62_14645: sulfate ABC transporter substrate-binding protein [K23163]
* GJB62_15195: sulfate ABC transporter substrate-binding protein [K23163]
* cysT (GJB62_15200): (GenBank) sulfate ABC transporter permease subunit CysT [K02046]
* cysW (GJB62_15205): (GenBank) sulfate ABC transporter permease subunit CysW [K02047]
* cysA (GJB62_17375): (GenBank) sulfate ABC transporter ATP-binding protein [K02045; EC 7.3.2.3]
* GJB62_27680: twin-arginine translocation pathway signal protein [K15576]
* ntrB (GJB62_27685): (GenBank) nitrate ABC transporter permease [K15577]
* GJB62_27675: ATP-binding cassette domain-containing protein [K15578; EC 7.3.2.4]
* GJB62_35710: ATP-binding cassette domain-containing protein [K15579]
* GJB62_01935: bicarbonate-binding protein [K11950]
* ntrB (GJB62_01930): (GenBank) nitrate ABC transporter permease [K11951]
* GJB62_01925: ATP-binding cassette domain-containing protein [K11952; EC 7.3.2.-]
* GJB62_01915: ATP-binding cassette domain-containing protein [K11953; EC 7.3.2.-]
* GJB62_13465: aliphatic sulfonate ABC transporter substrate-binding protein [K15553]
* GJB62_13475: aliphatic sulfonate ABC transporter substrate-binding protein [K15553]
* GJB62_13500: transporter substrate-binding domain-containing protein [K15553]
* GJB62_15455: aliphatic sulfonate ABC transporter substrate-binding protein [K15553]
* GJB62_26020: aliphatic sulfonate ABC transporter substrate-binding protein [K15553]
* GJB62_28155: aliphatic sulfonate ABC transporter substrate-binding protein [K15553]
* GJB62_28685: aliphatic sulfonate ABC transporter substrate-binding protein [K15553]
* ssuC (GJB62_13535): (GenBank) aliphatic sulfonate ABC transporter permease SsuC [K15554]
* GJB62_13540: ATP-binding cassette domain-containing protein [K15555; EC 7.6.2.14]
* modA (GJB62_16210): (GenBank) molybdate ABC transporter substrate-binding protein [K02020]
* modA (GJB62_25570): (GenBank) molybdate ABC transporter substrate-binding protein [K02020]
* modB (GJB62_16960): (GenBank) molybdate ABC transporter permease subunit [K02017; EC 7.3.2.5]
* GJB62_10220: extracellular solute-binding protein [K11069]
* GJB62_23835: ABC transporter permease subunit [K11070]
* GJB62_10215: ABC transporter permease subunit [K11071]
* potA (GJB62_21250): (GenBank) polyamine ABC transporter ATP-binding protein [K11072; EC 7.6.2.11]
* GJB62_23770: ABC transporter substrate-binding protein [K05845]
* GJB62_23775: ABC transporter permease subunit [K05846]
* GJB62_23780: ATP-binding cassette domain-containing protein [K05847; EC 7.6.2.9]
* GJB62_08765: ATP-binding cassette domain-containing protein [K10112; EC 7.5.2.-]
* ugpC (GJB62_12160): (GenBank) sn-glycerol-3-phosphate ABC transporter ATP-binding protein UgpC [K10112; EC 7.5.2.-]
* GJB62_08135: extracellular solute-binding protein [K17244]
* GJB62_10165: ABC transporter permease subunit [K17245]
* GJB62_23225: ABC transporter permease subunit [K17246]
* GJB62_25290: MCE family protein [K02067]
* GJB62_18790: MlaE family lipid ABC transporter permease subunit [K02066]
* GJB62_21240: MlaE family lipid ABC transporter permease subunit [K02066]
* GJB62_25295: ATP-binding cassette domain-containing protein [K02065]
* GJB62_14495: BMP family ABC transporter substrate-binding protein [K07335]
* GJB62_14815: BMP family ABC transporter substrate-binding protein [K07335]
* GJB62_15090: ABC transporter permease [K23536]
* GJB62_15715: substrate-binding domain-containing protein [K10439]
* GJB62_15720: substrate-binding domain-containing protein [K10439]
* GJB62_15730: ribose ABC transporter permease [K10440]
* GJB62_15725: ATP-binding cassette domain-containing protein [K10441; EC 7.5.2.7]
* pstS (GJB62_08695): (GenBank) phosphate ABC transporter substrate-binding protein PstS [K02040]
* GJB62_09095: phosphate ABC transporter substrate-binding protein [K02040]
* GJB62_09105: phosphate ABC transporter substrate-binding protein [K02040]
* GJB62_11905: phosphate ABC transporter substrate-binding protein [K02040]
* pstS (GJB62_14650): (GenBank) phosphate ABC transporter substrate-binding protein PstS family protein [K02040]
* GJB62_18415: phosphate ABC transporter substrate-binding protein [K02040]
* pstS (GJB62_19615): (GenBank) phosphate ABC transporter substrate-binding protein PstS [K02040]
* pstS (GJB62_26165): (GenBank) phosphate ABC transporter substrate-binding protein PstS family protein [K02040]
* pstS (GJB62_26655): (GenBank) phosphate ABC transporter substrate-binding protein PstS [K02040]
* pstC (GJB62_14655): (GenBank) phosphate ABC transporter permease subunit PstC [K02037]
* pstC (GJB62_19620): (GenBank) phosphate ABC transporter permease subunit PstC [K02037]
* pstC (GJB62_26650): (GenBank) phosphate ABC transporter permease subunit PstC [K02037]
* pstA (GJB62_14660): (GenBank) phosphate ABC transporter permease PstA [K02038]
* pstA (GJB62_19625): (GenBank) phosphate ABC transporter permease PstA [K02038]
* pstA (GJB62_26645): (GenBank) phosphate ABC transporter permease PstA [K02038]
* GJB62_14665: phosphate ABC transporter ATP-binding protein [K02036; EC 7.3.2.1]
* GJB62_19630: phosphate ABC transporter ATP-binding protein [K02036; EC 7.3.2.1]
* GJB62_19635: phosphate ABC transporter ATP-binding protein [K02036; EC 7.3.2.1]
* pstB (GJB62_26640): (GenBank) phosphate ABC transporter ATP-binding protein [K02036; EC 7.3.2.1]
* phnD (GJB62_12905): (GenBank) phosphate/phosphite/phosphonate ABC transporter substrate-binding protein [K02044]
* phnD (GJB62_32640): (GenBank) phosphonate ABC transporter substrate-binding protein [K02044]
* phnE (GJB62_12915): (GenBank) phosphonate ABC transporter, permease protein PhnE [K02042]
* phnE (GJB62_32645): (GenBank) phosphonate ABC transporter, permease protein PhnE [K02042]
* GJB62_12910: ATP-binding cassette domain-containing protein [K02041; EC 7.3.2.2]
* phnC (GJB62_32635): (GenBank) phosphonate ABC transporter ATP-binding protein [K02041; EC 7.3.2.2]
* GJB62_20990: transporter substrate-binding domain-containing protein [K09969]
* GJB62_20995: ABC transporter permease subunit [K09970]
* GJB62_21000: ABC transporter permease subunit [K09971]
* GJB62_21005: ATP-binding cassette domain-containing protein [K09972; EC 7.4.2.1]
* GJB62_24710: ABC transporter permease subunit [K17062]
* GJB62_24705: ATP-binding cassette domain-containing protein [K17063; EC 7.4.2.1]
* GJB62_07600: ABC transporter permease subunit [K17077]
* GJB62_07595: ATP-binding cassette domain-containing protein [K23060; EC 7.4.2.1]
* GJB62_07715: ABC transporter substrate-binding protein [K01999]
* GJB62_07720: branched-chain amino acid ABC transporter permease [K01997]
* GJB62_07730: branched-chain amino acid ABC transporter permease [K01998]
* GJB62_07735: ATP-binding cassette domain-containing protein [K01995]
* GJB62_07750: ATP-binding cassette domain-containing protein [K01996]
* GJB62_24075: ABC transporter substrate-binding protein [K11954]
* GJB62_18425: branched-chain amino acid ABC transporter permease [K11955]
* GJB62_17945: branched-chain amino acid ABC transporter permease [K11956]
* GJB62_18420: ATP-binding cassette domain-containing protein [K11957]
* GJB62_29130: ATP-binding cassette domain-containing protein [K11958]
* urtA (GJB62_22150): (GenBank) urea ABC transporter substrate-binding protein [K11959]
* GJB62_22155: branched-chain amino acid ABC transporter permease [K11960]
* urtC (GJB62_22160): (GenBank) urea ABC transporter permease subunit UrtC [K11961]
* urtD (GJB62_22165): (GenBank) urea ABC transporter ATP-binding protein UrtD [K11962]
* urtE (GJB62_22175): (GenBank) urea ABC transporter ATP-binding subunit UrtE [K11963]
* GJB62_21930: ABC transporter substrate-binding protein [K09815]
* GJB62_21940: iron chelate uptake ABC transporter family permease subunit [K09816]
* GJB62_21935: ATP-binding cassette domain-containing protein [K09817; EC 7.2.2.20]
* GJB62_08880: cobalt transporter [K02007]
* GJB62_08885: energy-coupling factor transporter transmembrane protein EcfT [K02008]
* GJB62_08890: ATP-binding cassette domain-containing protein [K02006]
* GJB62_26660: biotin transporter BioY [K03523]
* GJB62_28390: hypothetical protein [K16785]
* GJB62_21805: ATP-binding cassette domain-containing protein [K16786; EC 7.-.-.-]
* GJB62_12140: ATP-binding cassette domain-containing protein [K16787; EC 7.-.-.-]
* GJB62_04330: ABC transporter permease [K09690]
* GJB62_21685: ABC transporter permease [K09690]
* GJB62_22845: ABC transporter permease [K09690]
* GJB62_04335: ATP-binding cassette domain-containing protein [K09691; EC 7.5.2.14]
* GJB62_21690: ATP-binding cassette domain-containing protein [K09691; EC 7.5.2.14]
* GJB62_22865: ATP-binding cassette domain-containing protein [K09691; EC 7.5.2.14]
* GJB62_27160: LptF/LptG family permease [K11720]
* lptB (GJB62_27155): (GenBank) LPS export ABC transporter ATP-binding protein [K06861; EC 7.5.2.5]
* GJB62_19945: FtsX-like permease family protein [K09811]
* ftsE (GJB62_10805): (GenBank) cell division ATP-binding protein FtsE [K09812]
* GJB62_24445: ATP-binding cassette domain-containing protein [K11085; EC 7.5.2.6]
* GJB62_27460: ATP-binding cassette domain-containing protein [K11085; EC 7.5.2.6]
* GJB62_19440: ATP-binding cassette domain-containing protein [K18889]
* GJB62_25705: ATP-binding cassette domain-containing protein [K18890]
* GJB62_23345: ATP-binding cassette domain-containing protein [K11004]
* GJB62_29860: type I secretion system permease/ATPase [K11004]
* GJB62_04655: ATP-binding cassette domain-containing protein [K18887]
* GJB62_15560: ATP-binding cassette domain-containing protein [K18887]
* GJB62_04650: ATP-binding cassette domain-containing protein [K18888]
* GJB62_15555: ATP-binding cassette domain-containing protein [K18888]
* GJB62_01720: ATP-binding cassette domain-containing protein [K02471]
* GJB62_02245: ATP-binding cassette domain-containing protein [K02471]
* GJB62_22675: ATP-binding cassette domain-containing protein [K02471]
